# Biosynthesis of nucleotide sugars - Pectobacterium quasiaquaticum
KEGG pathway pqu01250
Organism: Pectobacterium quasiaquaticum (Prokaryotes > Bacteria > Enterobacteria > Pectobacterium)
Genes are placed on KEGG's reference pathway by orthology. The organism may not use every step.
Class: Pathway map

## UDP-MurNAc biosynthesis, Fru-6P => UDP-MurNAc (module M00995, complete in this genome)
(1) D-Fructose 6-phosphate => D-Glucosamine 6-phosphate. L-Glutamine + D-Fructose 6-phosphate <=> L-Glutamate + D-Glucosamine 6-phosphate (R00768, EC 2.6.1.16). Catalysed by glutamine---fructose-6-phosphate transaminase (isomerizing): glmS (IG609_020235).
(2) D-Glucosamine 6-phosphate => alpha-D-Glucosamine 1-phosphate. alpha-D-Glucosamine 1-phosphate <=> D-Glucosamine 6-phosphate (R02060, EC 5.4.2.10). Catalysed by phosphoglucosamine mutase: glmM (IG609_002950).
(3) alpha-D-Glucosamine 1-phosphate => N-Acetyl-alpha-D-glucosamine 1-phosphate. Acetyl-CoA + alpha-D-Glucosamine 1-phosphate <=> CoA + N-Acetyl-alpha-D-glucosamine 1-phosphate (R05332, EC 2.3.1.157). Catalysed by bifunctional UDP-N-acetylglucosamine pyrophosphorylase / glucosamine-1-phosphate N-acetyltransferase: glmU (IG609_020230).
(4) N-Acetyl-alpha-D-glucosamine 1-phosphate => UDP-N-acetyl-alpha-D-glucosamine. UTP + N-Acetyl-alpha-D-glucosamine 1-phosphate <=> Diphosphate + UDP-N-acetyl-alpha-D-glucosamine (R00416, EC 2.7.7.23). Catalysed by bifunctional UDP-N-acetylglucosamine pyrophosphorylase / glucosamine-1-phosphate N-acetyltransferase: glmU.
(5) UDP-N-acetyl-alpha-D-glucosamine => UDP-N-acetyl-3-(1-carboxyvinyl)-D-glucosamine. Phosphoenolpyruvate + UDP-N-acetyl-alpha-D-glucosamine <=> UDP-N-acetyl-3-(1-carboxyvinyl)-D-glucosamine + Orthophosphate (R00660, EC 2.5.1.7). Catalysed by UDP-N-acetylglucosamine 1-carboxyvinyltransferase: murA (IG609_001475).
(6) UDP-N-acetyl-3-(1-carboxyvinyl)-D-glucosamine => UDP-N-acetylmuramate. UDP-N-acetylmuramate + NAD+ <=> UDP-N-acetyl-3-(1-carboxyvinyl)-D-glucosamine + NADH + H+ (R03191, EC 1.3.1.98). Catalysed by UDP-N-acetylmuramate dehydrogenase: murB (IG609_000970). Alternatively: UDP-N-acetylmuramate + NADP+ <=> UDP-N-acetyl-3-(1-carboxyvinyl)-D-glucosamine + NADPH + H+ (R03192, EC 1.3.1.98). Catalysed by UDP-N-acetylmuramate dehydrogenase: murB.

## ADP-LDmanHep biosynthesis, sedoheptulose-7P => ADP-LDmanHep (module M00064, complete in this genome)
(1) Sedoheptulose 7-phosphate <=> D-glycero-beta-D-manno-Heptose 7-phosphate (R05645, EC 5.3.1.28). Catalysed by D-sedoheptulose 7-phosphate isomerase: lpcA (IG609_004335).
(2) D-glycero-beta-D-manno-Heptose 7-phosphate => D-glycero-beta-D-manno-Heptose 1,7-bisphosphate. ATP + D-glycero-beta-D-manno-Heptose 7-phosphate <=> ADP + D-glycero-beta-D-manno-Heptose 1,7-bisphosphate (R05646, EC 2.7.1.167). Catalysed by D-beta-D-heptose 7-phosphate kinase / D-beta-D-heptose 1-phosphate adenosyltransferase: hldE (IG609_003825).
(3) D-glycero-beta-D-manno-Heptose 1,7-bisphosphate => D-glycero-beta-D-manno-Heptose 1-phosphate. D-glycero-beta-D-manno-Heptose 1,7-bisphosphate + H2O <=> D-glycero-beta-D-manno-Heptose 1-phosphate + Orthophosphate (R05647, EC 3.1.3.82). Catalysed by D-glycero-D-manno-heptose 1,7-bisphosphate phosphatase: gmhB (IG609_004100).
(4) D-glycero-beta-D-manno-Heptose 1-phosphate => ADP-D-glycero-beta-D-manno-heptose. ATP + D-glycero-beta-D-manno-Heptose 1-phosphate <=> Diphosphate + ADP-D-glycero-beta-D-manno-heptose (R05644, EC 2.7.7.70). Catalysed by D-beta-D-heptose 7-phosphate kinase / D-beta-D-heptose 1-phosphate adenosyltransferase: hldE.
(5) ADP-D-glycero-beta-D-manno-heptose <=> ADP-L-glycero-beta-D-manno-heptose (R05176, EC 5.1.3.20). Catalysed by ADP-L-glycero-D-manno-heptose 6-epimerase: rfaD (IG609_019345).

## CMP-KDO biosynthesis, ribulose-5P => CMP-KDO (module M00063, complete in this genome)
(1) D-Ribulose 5-phosphate => D-Arabinose 5-phosphate. D-Arabinose 5-phosphate <=> D-Ribulose 5-phosphate (R01530, EC 5.3.1.13). Catalysed by arabinose-5-phosphate isomerase: kdsD (IG609_001435).
(2) D-Arabinose 5-phosphate => 3-Deoxy-D-manno-octulosonate 8-phosphate. 3-Deoxy-D-manno-octulosonate 8-phosphate + Orthophosphate <=> Phosphoenolpyruvate + D-Arabinose 5-phosphate + H2O (R03254, EC 2.5.1.55). Catalysed by 2-dehydro-3-deoxyphosphooctonate aldolase (KDO 8-P synthase): kdsA (IG609_010425).
(3) 3-Deoxy-D-manno-octulosonate 8-phosphate => 3-Deoxy-D-manno-octulosonate. 3-Deoxy-D-manno-octulosonate 8-phosphate + H2O <=> 3-Deoxy-D-manno-octulosonate + Orthophosphate (R03350, EC 3.1.3.45). Catalysed by 3-deoxy-D-manno-octulosonate 8-phosphate phosphatase (KDO 8-P phosphatase): kdsC (IG609_001430).
(4) 3-Deoxy-D-manno-octulosonate => CMP-3-deoxy-D-manno-octulosonate. CTP + 3-Deoxy-D-manno-octulosonate <=> Diphosphate + CMP-3-deoxy-D-manno-octulosonate (R03351, EC 2.7.7.38). Catalysed by 3-deoxy-manno-octulosonate cytidylyltransferase (CMP-KDO synthetase): kdsB (IG609_008475).

## dTDP-L-Rha biosynthesis, Glc-1P => dTDP-L-Rha (module M00793, complete in this genome)
(1) D-Glucose 1-phosphate => dTDP-glucose. dTTP + D-Glucose 1-phosphate <=> Diphosphate + dTDP-glucose (R02328, EC 2.7.7.24). Catalysed by glucose-1-phosphate thymidylyltransferase: rfbA (IG609_013650).
(2) dTDP-glucose => dTDP-4-oxo-6-deoxy-D-glucose. dTDP-glucose <=> dTDP-4-oxo-6-deoxy-D-glucose + H2O (R06513, EC 4.2.1.46). Catalysed by dTDP-glucose 4,6-dehydratase: rffG (IG609_018960).
(3) dTDP-4-oxo-6-deoxy-D-glucose <=> dTDP-4-dehydro-beta-L-rhamnose (R06514, EC 5.1.3.13). Catalysed by dTDP-4-dehydrorhamnose 3,5-epimerase: rfbC (IG609_013640).
(4) dTDP-4-dehydro-beta-L-rhamnose => dTDP-L-rhamnose. dTDP-L-rhamnose + NADP+ <=> dTDP-4-dehydro-beta-L-rhamnose + NADPH + H+ (R02777, EC 1.1.1.133). Catalysed by dTDP-4-dehydrorhamnose reductase: rfbD (IG609_013645).

## dTDP-D-Fuc4NAc biosynthesis, Glc-1P => dTDP-D-Fuc4NAc (module M01025, complete in this genome)
(1) D-Glucose 1-phosphate => dTDP-glucose. Reaction R02328 (rfbA), as in step 1 of module M00793.
(2) dTDP-glucose => dTDP-4-oxo-6-deoxy-D-glucose. Reaction R06513 (rffG), as in step 2 of module M00793.
(3) dTDP-4-oxo-6-deoxy-D-glucose => dTDP-4-amino-4,6-dideoxy-D-galactose. dTDP-4-amino-4,6-dideoxy-D-galactose + 2-Oxoglutarate <=> dTDP-4-oxo-6-deoxy-D-glucose + L-Glutamate (R04438, EC 2.6.1.59). Catalysed by dTDP-4-amino-4,6-dideoxygalactose transaminase: rffA (IG609_018950).
(4) dTDP-4-amino-4,6-dideoxy-D-galactose => dTDP-4-acetamido-4,6-dideoxy-alpha-D-galactose. Acetyl-CoA + dTDP-4-amino-4,6-dideoxy-D-galactose <=> CoA + dTDP-4-acetamido-4,6-dideoxy-alpha-D-galactose (R10142, EC 2.3.1.210). Catalysed by dTDP-4-amino-4,6-dideoxy-D-galactose acyltransferase: wecD (IG609_018955).

## UDP-Glc biosynthesis, Glc => UDP-Glc (module M00549, complete in this genome)
(1) alpha-D-Glucose => alpha-D-Glucose 6-phosphate. ATP + alpha-D-Glucose <=> ADP + alpha-D-Glucose 6-phosphate (R01786, EC 2.7.1.2). Catalysed by glucokinase: glk (IG609_013805).
(2) alpha-D-Glucose 6-phosphate => D-Glucose 1-phosphate. D-Glucose 1-phosphate <=> alpha-D-Glucose 6-phosphate (R00959, EC 5.4.2.2). Catalysed by phosphoglucomutase: pgm (IG609_014135).
(3) D-Glucose 1-phosphate => UDP-glucose. UTP + D-Glucose 1-phosphate <=> Diphosphate + UDP-glucose (R00289, EC 2.7.7.9). Catalysed by UTP--glucose-1-phosphate uridylyltransferase: galU (IG609_009790), IG609_013545.

## UDP-Gal biosynthesis, Gal => UDP-Gal (module M00554, complete in this genome)
(1) alpha-D-Galactose => alpha-D-Galactose 1-phosphate. ATP + alpha-D-Galactose <=> ADP + alpha-D-Galactose 1-phosphate (R01092, EC 2.7.1.6). Catalysed by galactokinase: galK (IG609_005930).
(2) alpha-D-Galactose 1-phosphate => UDP-alpha-D-galactose. UDP-glucose + alpha-D-Galactose 1-phosphate <=> D-Glucose 1-phosphate + UDP-alpha-D-galactose (R00955, EC 2.7.7.12). Catalysed by UDPglucose--hexose-1-phosphate uridylyltransferase: galT (IG609_005925).

## UDP-ManNAcA biosynthesis, UDP-GlcNAc => UDP-ManNAcA (module M01014, complete in this genome)
(1) UDP-N-acetyl-alpha-D-glucosamine <=> UDP-N-acetyl-D-mannosamine (R00420, EC 5.1.3.14). Catalysed by UDP-N-acetylglucosamine 2-epimerase (non-hydrolysing): wecB (IG609_018970).
(2) UDP-N-acetyl-D-mannosamine => UDP-N-acetyl-D-mannosaminouronate. UDP-N-acetyl-D-mannosamine + 2 NAD+ + H2O <=> UDP-N-acetyl-D-mannosaminouronate + 2 NADH + 2 H+ (R03317, EC 1.1.1.336). Catalysed by UDP-N-acetyl-D-mannosaminuronic acid dehydrogenase: wecC (IG609_018965).

## GDP-DDmanHep biosynthesis, sedoheptulose-7P => GDP-DDmanHep (module M01028, partly present)
(1) Sedoheptulose 7-phosphate <=> D-glycero-alpha-D-manno-Heptose 7-phosphate (R09769, EC 5.3.1.28). Catalysed by D-sedoheptulose 7-phosphate isomerase: lpcA.
(2) D-glycero-alpha-D-manno-Heptose 7-phosphate => D-glycero-alpha-D-manno-Heptose 1,7-bisphosphate. Reaction R09770. No gene is listed for this step.
(3) D-glycero-alpha-D-manno-Heptose 1,7-bisphosphate => D-glycero-alpha-D-manno-Heptose 1-phosphate. D-glycero-alpha-D-manno-Heptose 1,7-bisphosphate + H2O <=> D-glycero-alpha-D-manno-Heptose 1-phosphate + Orthophosphate (R09771, EC 3.1.3.83). Catalysed by D-glycero-D-manno-heptose 1,7-bisphosphate phosphatase: gmhB.
(4) D-glycero-alpha-D-manno-Heptose 1-phosphate => GDP-D-glycero-alpha-D-manno-heptose. Reaction R09772. No gene is listed for this step.

## Further reactions
* D-Fructose 6-phosphate <=> D-Mannose 6-phosphate. D-Mannose 6-phosphate <=> D-Fructose 6-phosphate (R00772, EC 5.3.1.8). Catalysed by mannose-6-phosphate isomerase: manA (IG609_010070).
* 1,6-Anhydro-N-acetyl-beta-muramate => N-Acetylmuramic acid 6-phosphate. ATP + 1,6-Anhydro-N-acetyl-beta-muramate + H2O <=> ADP + N-Acetylmuramic acid 6-phosphate (R12755, EC 2.7.1.170). Catalysed by anhydro-N-acetylmuramic acid kinase: anmK (IG609_011245).
* UDP-glucose => UDP-glucuronate. UDP-glucose + H2O + 2 NAD+ <=> UDP-glucuronate + 2 NADH + 2 H+ (R00286, EC 1.1.1.22). Catalysed by UDPglucose 6-dehydrogenase: IG609_007640.
* N-Acetyl-D-glucosamine => N-Acetyl-D-glucosamine 6-phosphate. ATP + N-Acetyl-D-glucosamine <=> ADP + N-Acetyl-D-glucosamine 6-phosphate (R01201, EC 2.7.1.59). Catalysed by N-acetylglucosamine kinase: nagK (IG609_012090).
* UDP-glucose <=> UDP-alpha-D-galactose (R00291, EC 5.1.3.2). Catalysed by UDP-glucose 4-epimerase: galE (IG609_013865).
* D-Glucose 1-phosphate => ADP-glucose. ATP + D-Glucose 1-phosphate <=> Diphosphate + ADP-glucose (R00948, EC 2.7.7.27). Catalysed by glucose-1-phosphate adenylyltransferase: glgC (IG609_018695).
* alpha-D-Glucose 6-phosphate <=> D-Fructose 6-phosphate (R13199, EC 5.3.1.9). Catalysed by glucose-6-phosphate isomerase: pgi (IG609_017800).
* D-Fructose => D-Fructose 6-phosphate. ATP + D-Fructose <=> ADP + D-Fructose 6-phosphate (R00760, EC 2.7.1.4). Catalysed by fructokinase: IG609_002065, IG609_016690.

## Modules complete in this genome
* CMP-KDO biosynthesis, ribulose-5P => CMP-KDO (M00063)
* ADP-LDmanHep biosynthesis, sedoheptulose-7P => ADP-LDmanHep (M00064)
* UDP-Glc biosynthesis, Glc => UDP-Glc (M00549)
* UDP-Gal biosynthesis, Gal => UDP-Gal (M00554)
* dTDP-L-Rha biosynthesis, Glc-1P => dTDP-L-Rha (M00793)
* UDP-GlcNAc biosynthesis, prokaryotes, Fru-6P => UDP-GlcNAc (M00909)
* UDP-MurNAc biosynthesis, Fru-6P => UDP-MurNAc (M00995)
* UDP-ManNAcA biosynthesis, UDP-GlcNAc => UDP-ManNAcA (M01014)
* dTDP-D-Fuc4NAc biosynthesis, Glc-1P => dTDP-D-Fuc4NAc (M01025)
